Peptide metabolism in Haemophilus influenzae Rd KW20
Subsystem of AGORA2 Haemophilus influenzae Rd KW20, a genome-scale metabolic model of Haemophilus influenzae Rd KW20, version 2.01. It holds 18 reactions and 4 genes.
Reactions are grouped by the subsystem they have in other AGORA2 strains.

1. Hydrolysis of L-alanyl-L-aspartate (ALAASP1c), EC 3.4.11.23
   L-alanyl-L-aspartate + H2O <-> L-alanine + L-aspartate  (cytoplasm)
   Genes: HI1722 or HI1705 or HI1614 or HI0675
   MetaNetX MNXR63966

2. Hydrolysis of L-alanyl-L-glutamine (ALAGLN1c), EC 3.4.11.23
   L-alanyl-L-glutamine + H2O <-> L-alanine + L-glutamine  (cytoplasm)
   Genes: HI1722 or HI1705 or HI1614 or HI0675
   MetaNetX MNXR63967

3. Hydrolysis of L-alanyl-L-glutamate (ALAGLU1c), EC 3.4.11.23
   L-alanyl-L-glutamate + H2O <-> L-alanine + L-glutamate  (cytoplasm)
   Genes: HI1722 or HI1705 or HI1614 or HI0675
   MetaNetX MNXR46338

4. Hydrolysis of L-alanylglycine (ALAGLY1c), EC 3.4.11.23
   L-alanylglycine + H2O <-> L-alanine + Glycine  (cytoplasm)
   Genes: HI1722 or HI1705 or HI1614 or HI0675
   MetaNetX MNXR63968

5. Hydrolysis of L-alanyl-L-histidine (ALAHIS1c), EC 3.4.11.23
   L-alanyl-L-histidine + H2O <-> L-alanine + L-histidine  (cytoplasm)
   Genes: HI1722 or HI1705 or HI1614 or HI0675
   MetaNetX MNXR63969

6. Hydrolysis of L-alanyl-L-leucine (ALALEU1c), EC 3.4.11.23
   L-alanyl-L-leucine + H2O <-> L-alanine + L-leucine  (cytoplasm)
   Genes: HI1722 or HI1705 or HI1614 or HI0675
   MetaNetX MNXR14387

7. Hydrolysis of L-alanyl-L-threonine (ALATHR1c), EC 3.4.11.23
   L-alanyl-L-threonine + H2O <-> L-alanine + L-threonine  (cytoplasm)
   Genes: HI1722 or HI1705 or HI1614 or HI0675
   MetaNetX MNXR80879

8. Hydrolysis of L-methionyl-L-alanine (METALA1c), EC 3.4.11.23
   H2O + L-methionyl-L-alanine <-> L-alanine + L-methionine  (cytoplasm)
   Genes: HI1722 or HI1705 or HI1614 or HI0675
   MetaNetX MNXR80876

9. Hydrolysis of Glycyl-L-methionine (GLYMET1c), EC 3.4.11.23
   Glycyl-L-methionine + H2O <-> Glycine + L-methionine  (cytoplasm)
   Genes: HI1722 or HI1705 or HI1614 or HI0675
   MetaNetX MNXR63965

10. Hydrolysis of Glycyl-L-asparagine (GLYASN1c), EC 3.4.11.23
   Glycyl-L-asparagine + H2O <-> L-asparagine + Glycine  (cytoplasm)
   Genes: HI1722 or HI1705 or HI1614 or HI0675
   MetaNetX MNXR63971

11. Hydrolysis of Glycyl-L-aspartate (GLYASP1c), EC 3.4.11.23
   Glycyl-L-aspartate + H2O <-> L-aspartate + Glycine  (cytoplasm)
   Genes: HI1722 or HI1705 or HI1614 or HI0675
   MetaNetX MNXR63975

12. Hydrolysis of Glycyl-L-glutamine (GLYGLN1c), EC 3.4.11.23
   Glycyl-L-glutamine + H2O <-> L-glutamine + Glycine  (cytoplasm)
   Genes: HI1722 or HI1705 or HI1614 or HI0675
   MetaNetX MNXR63972

13. Hydrolysis of Glycyl-L-glutamate (GLYGLU1c), EC 3.4.11.23
   Glycyl-L-glutamate + H2O <-> L-glutamate + Glycine  (cytoplasm)
   Genes: HI1722 or HI1705 or HI1614 or HI0675
   MetaNetX MNXR63973

14. Hydrolysis of Glycylleucine (GLYLEUHYDROc), EC 3.4.11.2
   Glycylleucine + H2O <-> Glycine + L-leucine  (cytoplasm)
   Genes: HI1722 or HI1705 or HI1614 or HI0675
   MetaNetX MNXR100349

15. Hydrolysis of Glycylphenylalanine (GLYPHEHYc), EC 3.4.11.2
   Glycylphenylalanine + H2O <-> Glycine + L-phenylalanine  (cytoplasm)
   Genes: HI1722 or HI1705 or HI1614 or HI0675
   MetaNetX MNXR100357

16. Hydrolysis of Prolylglycine (GLYPROPRO1c), EC 3.4.13.18
   Glycylproline + H2O <-> Glycine + L-proline  (cytoplasm)
   Genes: HI1722 or HI1705 or HI1614 or HI0675
   MetaNetX MNXR100360

17. Hydrolysis of Glycyl-L-tyrosine (GLYTYR1c), EC 3.4.11.23
   Glycyl-L-tyrosine + H2O <-> Glycine + L-tyrosine  (cytoplasm)
   Genes: HI1722 or HI1705 or HI1614 or HI0675
   MetaNetX MNXR29607

18. Gly-Cys aminopeptidase (AMPTASEGC)
   Gly-Cys + H2O -> L-cysteine + Glycine  (cytoplasm)
   Genes: HI1722 or HI1705 or HI1614 or HI0675
   MetaNetX MNXR29604